Glutamate Metabolism in Ralstonia pseudosolanacearum GMI1000
Subsystem of Draft network from ecol, a genome-scale metabolic model of Ralstonia pseudosolanacearum GMI1000. It holds 5 reactions and 7 genes.
The model file names no subsystems; reactions are grouped by the subsystem or pathway that their identifiers have in BiGG, VMH, KEGG or MetaCyc, so a group may be only a fragment of its pathway.

1. glutaminase (GLUNpp), EC 3.5.1.2
   L-Glutamine + H2O => L-Glutamate + Ammonium  (periplasm)
   Genes: RSc1306

2. glutamate dehydrogenase (NADP) (GLUDy), EC 1.4.1.4
   H2O + L-Glutamate + Nicotinamide adenine dinucleotide phosphate <=> Ammonium + H+ + 2-Oxoglutarate + Nicotinamide adenine dinucleotide phosphate - reduced  (cytoplasm)
   Genes: RSc0480

3. glutamate synthase (NADPH) (GLUSy), EC 1.4.1.13
   Nicotinamide adenine dinucleotide phosphate - reduced + H+ + L-Glutamine + 2-Oxoglutarate => 2 L-Glutamate + Nicotinamide adenine dinucleotide phosphate  (cytoplasm)
   Genes: RSc2964 and RSc2965

4. glutamine synthetase (GLNS), EC 6.3.1.2
   ATP + L-Glutamate + Ammonium => H+ + ADP + L-Glutamine + Phosphate  (cytoplasm)
   Genes: (no_ortholog) or (RSc1258)

5. glutaminase (GLUN), EC 3.5.1.2
   H2O + L-Glutamine => Ammonium + L-Glutamate  (cytoplasm)
   Genes: (RSp1143) or (no_ortholog) or (no_ortholog)